glucoseandglucose-1-phosphatedegradation in an organism or community that the file does not name
Subsystem of PlantCoreMetabolism v1.3.0 (Toepfer-Lab/Metabolic_Plasticity_C4), a genome-scale metabolic model of an organism or community that the file does not name. It holds 4 reactions.

1. PHOSPHOGLUCMUT-RXN:|Phosphoglucomutase|, EC 5.4.2.2
   GLC-1-P ⇌ GLC-6-P  (plastid)

2. PHOSPHOGLUCMUT-RXN:|Phosphoglucomutase|, EC 5.4.2.2
   GLC-1-P ⇌ GLC-6-P  (cytoplasm)

3. GLUCOKIN-RXN:Glucokinase, EC 2.7.1.2
   beta-D-Glucose + ATP → 0.85 H+ + GLC-6-P + ADP  (cytoplasm)

4. GLUCOKIN-RXN:Glucokinase, EC 2.7.1.2
   beta-D-Glucose + ATP → 0.9 H+ + GLC-6-P + ADP  (plastid)